Cardiolipin Biosynthesis CL(i-13:0/i-16:0/i-19:0/a-25:0)[rac] (SMP0444357)

Organism: Homo sapiens
Category: Metabolite Pathway / Metabolic

Description:
Cardiolipin (CL) is an important component of the inner mitochondrial membrane where it constitutes about 20% of the total lipid composition. It is essential for the optimal function of numerous enzymes that are involved in mitochondrial energy metabolism (Wikipedia). Cardiolipin biosynthesis occurs mainly in the mitochondria, but there also exists an alternative synthesis route for CDP-diacylglycerol that takes place in the endoplasmic reticulum. This second route may supplement this pathway. All membrane-localized enzymes are coloured dark green in the image. First, dihydroxyacetone phosphate (or glycerone phosphate) from glycolysis is used by the cytosolic enzyme glycerol-3-phosphate dehydrogenase [NAD(+)] to synthesize sn-glycerol 3-phosphate. Second, the mitochondrial outer membrane enzyme glycerol-3-phosphate acyltransferase esterifies an acyl-group to the sn-1 position of sn-glycerol 3-phosphate to form 1-acyl-sn-glycerol 3-phosphate (lysophosphatidic acid or LPA). Third, the enzyme 1-acyl-sn-glycerol-3-phosphate acyltransferase converts LPA into phosphatidic acid (PA or 1,2-diacyl-sn-glycerol 3-phosphate) by esterifying an acyl-group to the sn-2 position of the glycerol backbone. PA is then transferred to the inner mitochondrial membrane to continue cardiolipin synthesis. Fourth, magnesium-dependent phosphatidate cytidylyltransferase catalyzes the conversion of PA into CDP-diacylglycerol. Fifth, CDP-diacylglycerol--glycerol-3-phosphate 3-phosphatidyltransferase synthesizes phosphatidylglycerophosphate (PGP). Sixth, phosphatidylglycerophosphatase and protein-tyrosine phosphatase dephosphorylates PGP to form phosphatidylglycerol (PG). Last, cardiolipin synthase catalyzes the synthesis of cardiolipin by transferring a phosphatidyl group from a second CDP-diacylglycerol to PG. It requires a divalent metal cation cofactor.

References:
PMID 16678169, PMID 21173190, PMID 22409430, PMID 18238778, PMID 24549054, PMID 7772607, PMID 14702039, PMID 17974005